One subsystem of Model Exported from COBRA Toolbox (emilpaulitz/PCM), a genome-scale metabolic model of an organism or community that the file does not name: 4 reactions and 2 genes.

reaction | equation | compartment | EC | gene rule | PMID
pyridoxine 5'-phosphate:oxygen oxidoreductase | O2, oxygen + Pyridoxine phosphate -> Pyridoxal phosphate + Hydrogen peroxide | chloroplast | - | ATN13_5G49270 | -
pyridoxamine-5'-phosphate:oxygen oxidoreductase (deaminating) | H2O, water + O2, oxygen + H+, proton + Pyridoxamine phosphate -> Pyridoxal phosphate + Hydrogen peroxide + Ammonia | chloroplast | - | ATN13_5G49270 | -
pyridoxine:NADP+ 4-oxidoreductase | NADP+ + Pyridoxine -> NADPH + H+, proton + Pyridoxal | chloroplast | - | ATN13_5G52690 | -
pyridoxine:NADP+ 4-oxidoreductase (reversible) | NADPH + H+, proton + Pyridoxal -> NADP+ + Pyridoxine | chloroplast | - | ATN13_5G52690 | -

Subsystem: MetaCyc:pyridoxal 5'-phosphate salvage II (plants)